Exchange and demand reactions in Propionibacterium acidifaciens
Subsystem of 556499.3 (emmamglass/ProbioticsAndWomensHealth), a genome-scale metabolic model of Propionibacterium acidifaciens. It holds 49 reactions.

Boundary reactions, extracellular, both ways: L-Phenylalanine; Mg; Nitrate; D-Fructose; Fe2+; Pyridoxol; L-Tyrosine; Ca2+; L-Methionine; Deoxyadenosine; L-Leucine; Mn2+; Deoxyuridine; L-Proline; L-Glutamate; Co2+; Cl-; Folate; Riboflavin; BIOT; Trithionate; L-Histidine; PAN; Nicotinamide; L-Valine; Nitrite; Thiamin; Phosphate; Na+; L-Tryptophan; K+; H2O; H+; D-mannose-6-phosphate; Menaquinol 8; L-Alanine; L-Arginine; L-Asparagine; L-Aspartate; L-Cysteine; L-Glutamine; Glycine; L-Isoleucine; L-Lysine; L-Serine; L-Threonine; D-Glucose; Cytosine.

Boundary reactions, cytosol, leaves the system: Biomass.